One subsystem of AGORA2 Lactobacillus acidipiscis KCTC 13900, a genome-scale metabolic model of Lactobacillus acidipiscis KCTC 13900, version 2.01: 140 reactions and 112 genes.
Reactions are grouped by the subsystem they have in other AGORA2 strains.

1. Demand for ATP, Cytosolic
   ATP + Water => ADP + proton + hydrogenphosphate  (cytoplasm)

2. DNA replication
   => DNA replication  (cytoplasm)
   Genes: GSS_RS03095 and GSS_RS07350 and GSS_RS00055 and GSS_RS00180 and (GSS_RS08945 or GSS_RS00020 or GSS_RS04185) and unknown gene and GSS_RS12570 and GSS_RS13470 and GSS_RS00100 and GSS_RS03090 and GSS_RS05270 and unknown gene and GSS_RS03115 and GSS_RS05265 and GSS_RS04620 and GSS_RS03825 and GSS_RS00060 and GSS_RS03110 and GSS_RS07320 and unknown gene and GSS_RS03080 and GSS_RS11985 and GSS_RS11995

3. Protein biosynthesis
   => Protein biosynthesis  (cytoplasm)
   Genes: GSS_RS01045 and GSS_RS04920 and GSS_RS05165 and GSS_RS04545 and GSS_RS05060 and GSS_RS10685 and GSS_RS04880 and GSS_RS04930 and GSS_RS05290 and GSS_RS00605 and GSS_RS04990 and GSS_RS04220 and GSS_RS04975 and GSS_RS05210 and GSS_RS08515 and (GSS_RS13875 or GSS_RS13870) and GSS_RS10845 and (GSS_RS04965 or GSS_RS02580) and GSS_RS03870 and GSS_RS04960 and GSS_RS04735 and GSS_RS05065 and GSS_RS05220 and GSS_RS01365 and GSS_RS04985 and GSS_RS04875 and GSS_RS03835 and GSS_RS03075 and (GSS_RS05190 or GSS_RS04440) and GSS_RS04605 and GSS_RS03085 and GSS_RS04600 and GSS_RS04915 and GSS_RS11050 and GSS_RS04925 and GSS_RS04900 and GSS_RS04315 and GSS_RS03990 and GSS_RS05215 and GSS_RS04945 and unknown gene and GSS_RS00420 and GSS_RS04950 and GSS_RS00615 and GSS_RS04905 and GSS_RS01390 and GSS_RS05015 and GSS_RS04855 and GSS_RS04910 and GSS_RS05285 and GSS_RS01230 and GSS_RS01050 and GSS_RS03900 and GSS_RS04615 and GSS_RS05020 and GSS_RS05035 and GSS_RS03120 and GSS_RS09725 and GSS_RS00510 and GSS_RS03830 and GSS_RS10680 and GSS_RS04995 and GSS_RS04240 and GSS_RS02995 and GSS_RS03895 and GSS_RS05280 and unknown gene and GSS_RS04360 and GSS_RS04895 and GSS_RS05170 and GSS_RS05025 and GSS_RS04955 and GSS_RS10305 and GSS_RS04980 and GSS_RS04940 and GSS_RS04935 and GSS_RS04970

4. RNA transcription
   => RNA transcription  (cytoplasm)
   Genes: GSS_RS04175 and unknown gene and GSS_RS03820 and GSS_RS00120 and (GSS_RS10270 or GSS_RS09840) and GSS_RS02225 and GSS_RS03125 and GSS_RS10275 and GSS_RS04275 and GSS_RS05030 and unknown gene and GSS_RS04225 and GSS_RS02220

Boundary reactions, cytoplasm, leaves the system: 4-Hydroxy-benzyl alcohol; 5-deoxyribose; Hydroquinone; teichuronic acid (GlcA + GalNac, 45 repeating unit).

Boundary reactions, cytoplasm, both ways: 4,5-dihydroxy-2,3-pentanedione; Produced biomass; Peptidoglycan polymer (n-1 subunits).

Boundary reactions, extracellular, both ways: 1,2-Diacyl-sn-glycerol (dioctadecanoyl, n-C18:0); meso-2,6-Diaminoheptanedioate; 4-hydroxybenzoate; 5-Fluorouracil; Acetate; Acetaldehyde; N-acetyl-D-glucosamine; 2-Oxoglutarate; D-alanine; L-alanyl-L-aspartate; L-alanyl-L-glutamine; L-alanyl-L-glutamate; L-alanylglycine; L-alanyl-L-histidine; L-alanyl-L-leucine; L-alanyl-L-threonine; Allantoin; L-arabinose; Arbutin; L-arginine; Arsenobetaine; L-aspartate; Biotin; calcium(2+); Cadmium; cellobiose; L-cysteinylglycine; Choline; Choline sulfate; Chloride; Carbon dioxide; Co2+; L-Carnitine; cytosine; crotonobetaine; Cu2+; Dextrin; Diacetyl; 2-deoxy-D-ribose; Ethanol; 5-Fluorocytosine; Fe2+; Fe3+; Folate; Formate; D-Fructose; D-Galactose; galactitol; D-Glucosamine; gamma-butyrobetaine; D-glucose; D-gluconate; L-glutamine; L-glutamate; Glycine; Glycyl-L-asparagine; Glycyl-L-aspartate; glycine betaine; Glycerol; Gly-Cys; Glycyl-L-glutamine; Glycyl-L-glutamate; Glycylleucine; Glycyl-L-methionine; Glycylphenylalanine; Glycylproline; Glycyl-L-tyrosine; proton; Water; Hg2+; L-histidine; Hypoxanthine; L-isoleucine; potassium; D-lactate; L-lactate; Lactose; L-leucine; L-lysine; L-malate; Maltose; Maltohexaose; maltotriose; D-Mannose; mannotriose (beta-1,4); D-Methionine; L-methionine; L-methionyl-L-alanine; L-methionine-R-sulfoxide; L-Methionine Sulfoxide; magnesium; Mn2+; D-Mannitol; Menaquinone 7; Sodium; Nicotinate; Ammonium; Nitrite; O2; Ornithine; Lead; L-phenylalanine; Protoheme; hydrogenphosphate; (R)-Pantothenate; L-proline; Putrescine; D-ribose; Riboflavin; Salicin; D-glucitol; D-serine; L-serine; Siroheme; sulfate; Spermidine; Stachyose; Succinate; Sucrose; Thiamin; L-threonine; Trehalose; L-tryptophan; L-tyrosine; uracil; L-valine; Xanthine; aldehydo-D-xylose; Zinc.

Subsystem: Exchange/demand reaction